# Butanoate metabolism - Shewanella sp. MR-4
KEGG pathway she00650
Organism: Shewanella sp. MR-4 (Prokaryotes > Bacteria > other Gammaproteobacteria > Shewanella)
Genes are placed on KEGG's reference pathway by orthology. The organism may not use every step.
Class: Metabolism > Carbohydrate metabolism

## GABA (gamma-Aminobutyrate) shunt (module M00027, partly present)
1) L-Glutamate => 4-Aminobutanoate. Reaction R00261. No gene is listed for this step.
2) 4-Aminobutanoate <=> Succinate semialdehyde. 4-Aminobutanoate + 2-Oxoglutarate <=> Succinate semialdehyde + L-Glutamate (R01648, EC 2.6.1.19). Catalysed by 4-aminobutyrate aminotransferase / (S)-3-amino-2-methylpropionate transaminase / 5-aminovalerate transaminase: Shewmr4_2912.
3) Succinate semialdehyde => Succinate. Succinate semialdehyde + NAD+ + H2O <=> Succinate + NADH + H+ (R00713, EC 1.2.1.16). Catalysed by succinate-semialdehyde dehydrogenase / glutarate-semialdehyde dehydrogenase: Shewmr4_2913. Alternatively: Succinate semialdehyde + NADP+ + H2O <=> Succinate + NADPH + H+ (R00714, EC 1.2.1.16, 1.2.1.79). Catalysed by succinate-semialdehyde dehydrogenase / glutarate-semialdehyde dehydrogenase: Shewmr4_2913.

## Ketone body biosynthesis, acetyl-CoA => acetoacetate/3-hydroxybutyrate/acetone (module M00088, partly present)
1) Acetyl-CoA <=> Acetoacetyl-CoA. 2 Acetyl-CoA <=> CoA + Acetoacetyl-CoA (R00238, EC 2.3.1.9). Catalysed by acetyl-CoA C-acetyltransferase: Shewmr4_2597.
2) Acetoacetyl-CoA + Acetyl-CoA => (S)-3-Hydroxy-3-methylglutaryl-CoA. Reaction R01978. No gene is listed for this step.
3) (S)-3-Hydroxy-3-methylglutaryl-CoA => Acetoacetate + Acetyl-CoA. (S)-3-Hydroxy-3-methylglutaryl-CoA <=> Acetyl-CoA + Acetoacetate (R01360, EC 4.1.3.4). Catalysed by hydroxymethylglutaryl-CoA lyase: Shewmr4_2326.
4) Acetoacetate <=> (R)-3-Hydroxybutanoate. (R)-3-Hydroxybutanoate + NAD+ <=> Acetoacetate + NADH + H+ (R01361, EC 1.1.1.30). Catalysed by 3-hydroxybutyrate dehydrogenase: Shewmr4_3290.
5) From the product of step 3: Acetoacetate => Acetone. Reaction R01366. No gene is listed for this step.

## Further reactions
- Acetoacetate <=> Acetoacetyl-CoA. Succinyl-CoA + Acetoacetate <=> Succinate + Acetoacetyl-CoA (R00410, EC 2.8.3.5). Catalysed by 3-oxoacid CoA-transferase subunit A: Shewmr4_2327, Shewmr4_3291; 3-oxoacid CoA-transferase subunit B: Shewmr4_2328, Shewmr4_3292.
- Succinate <=> Fumarate. Quinone + Succinate <=> Hydroquinone + Fumarate (R02164, EC 1.3.5.1). Catalysed by succinate dehydrogenase flavoprotein subunit: Shewmr4_0404; succinate dehydrogenase flavoprotein subunit: Shewmr4_1633; succinate dehydrogenase iron-sulfur subunit: Shewmr4_1634; succinate dehydrogenase cytochrome b subunit: Shewmr4_1631; succinate dehydrogenase membrane anchor subunit: Shewmr4_1632; succinate dehydrogenase iron-sulfur subunit: Shewmr4_0405; succinate dehydrogenase subunit C: Shewmr4_0402, Shewmr4_0403.
- Fumarate <=> Succinate. Succinate + 2 Ferricytochrome c <=> Fumarate + 2 Ferrocytochrome c (R13137, EC 1.3.2.4). Catalysed by fumarate reductase (cytochrome): Shewmr4_0808.
- Pyruvate => Acetyl-CoA. Acetyl-CoA + Formate <=> CoA + Pyruvate (R00212, EC 2.3.1.54). Catalysed by formate C-acetyltransferase: Shewmr4_1494.
- Pyruvate => (S)-2-Acetolactate. (S)-2-Acetolactate + CO2 <=> 2 Pyruvate (R00226, EC 2.2.1.6). Catalysed by acetolactate synthase I/II/III large subunit: Shewmr4_1750, Shewmr4_0362; acetolactate synthase I/III small subunit: Shewmr4_1749; acetolactate synthase II small subunit: Shewmr4_0363.
- Butanal => Butanoyl-CoA. Butanal + CoA + NAD+ <=> Butanoyl-CoA + NADH + H+ (R01172, EC 1.2.1.10). Catalysed by acetaldehyde dehydrogenase / alcohol dehydrogenase: Shewmr4_1683.
- Crotonoyl-CoA => Butanoyl-CoA. Butanoyl-CoA + NAD+ <=> Crotonoyl-CoA + NADH + H+ (R01171, EC 1.3.1.44). Catalysed by enoyl-[acyl-carrier protein] reductase / trans-2-enoyl-CoA reductase (NAD+): Shewmr4_2489.
- Crotonoyl-CoA <=> (S)-3-Hydroxybutanoyl-CoA. (S)-3-Hydroxybutanoyl-CoA <=> Crotonoyl-CoA + H2O (R03026, EC 4.2.1.17). Catalysed by 3-hydroxyacyl-CoA dehydrogenase / enoyl-CoA hydratase / 3-hydroxybutyryl-CoA epimerase: Shewmr4_1408; 3-hydroxyacyl-CoA dehydrogenase / enoyl-CoA hydratase / 3-hydroxybutyryl-CoA epimerase / enoyl-CoA isomerase: Shewmr4_0018.
- (S)-3-Hydroxybutanoyl-CoA <=> Acetoacetyl-CoA. (S)-3-Hydroxybutanoyl-CoA + NAD+ <=> Acetoacetyl-CoA + NADH + H+ (R01975, EC 1.1.1.35). Catalysed by 3-hydroxyacyl-CoA dehydrogenase / enoyl-CoA hydratase / 3-hydroxybutyryl-CoA epimerase: Shewmr4_1408; 3-hydroxyacyl-CoA dehydrogenase / enoyl-CoA hydratase / 3-hydroxybutyryl-CoA epimerase / enoyl-CoA isomerase: Shewmr4_0018.
- (S)-3-Hydroxybutanoyl-CoA <=> (R)-3-Hydroxybutanoyl-CoA (R03276, EC 5.1.2.3). Catalysed by 3-hydroxyacyl-CoA dehydrogenase / enoyl-CoA hydratase / 3-hydroxybutyryl-CoA epimerase: Shewmr4_1408; 3-hydroxyacyl-CoA dehydrogenase / enoyl-CoA hydratase / 3-hydroxybutyryl-CoA epimerase / enoyl-CoA isomerase: Shewmr4_0018.
- Poly-beta-hydroxybutyrate <=> (R)-3-((R)-3-Hydroxybutanoyloxy)butanoate. Poly-beta-hydroxybutyrate + H2O <=> Poly[(R)-3-hydroxybutanoate]x + (R)-3-((R)-3-Hydroxybutanoyloxy)butanoate (R05118, EC 3.1.1.75). Catalysed by poly(3-hydroxybutyrate) depolymerase: Shewmr4_3289.
- Glutaconyl-1-CoA => Crotonoyl-CoA. Glutaconyl-1-CoA <=> Crotonoyl-CoA + CO2 (R03028, EC 1.3.8.6, 7.2.4.5). Catalysed by carboxybiotin decarboxylase: Shewmr4_2985.
